# Cardiolipin Biosynthesis CL(a-15:0/17:0/17:0/20:0) (SMP0664927)

Organism: Rattus norvegicus
Category: Metabolite Pathway / Metabolic
Propagated by homology from SMP0224415

## Description
Cardiolipin (CL) is an important component of the inner mitochondrial membrane where it constitutes about 20% of the total lipid composition. It is essential for the optimal function of numerous enzymes that are involved in mitochondrial energy metabolism (Wikipedia). Cardiolipin biosynthesis occurs mainly in the mitochondria, but there also exists an alternative synthesis route for CDP-diacylglycerol that takes place in the endoplasmic reticulum. This second route may supplement this pathway. All membrane-localized enzymes are coloured dark green in the image. First, dihydroxyacetone phosphate (or glycerone phosphate) from glycolysis is used by the cytosolic enzyme glycerol-3-phosphate dehydrogenase [NAD(+)] to synthesize sn-glycerol 3-phosphate. Second, the mitochondrial outer membrane enzyme glycerol-3-phosphate acyltransferase esterifies an acyl-group to the sn-1 position of sn-glycerol 3-phosphate to form 1-acyl-sn-glycerol 3-phosphate (lysophosphatidic acid or LPA). Third, the enzyme 1-acyl-sn-glycerol-3-phosphate acyltransferase converts LPA into phosphatidic acid (PA or 1,2-diacyl-sn-glycerol 3-phosphate) by esterifying an acyl-group to the sn-2 position of the glycerol backbone. PA is then transferred to the inner mitochondrial membrane to continue cardiolipin synthesis. Fourth, magnesium-dependent phosphatidate cytidylyltransferase catalyzes the conversion of PA into CDP-diacylglycerol. Fifth, CDP-diacylglycerol--glycerol-3-phosphate 3-phosphatidyltransferase synthesizes phosphatidylglycerophosphate (PGP). Sixth, phosphatidylglycerophosphatase and protein-tyrosine phosphatase dephosphorylates PGP to form phosphatidylglycerol (PG). Last, cardiolipin synthase catalyzes the synthesis of cardiolipin by transferring a phosphatidyl group from a second CDP-diacylglycerol to PG. It requires a divalent metal cation cofactor.

## References
PMID 15057822, PMID 22673903, PMID 15489334, PMID 15632090